One subsystem of AGORA 1.03 Streptococcus pneumoniae G54, a genome-scale metabolic model of Streptococcus pneumoniae G54: 3 reactions and 3 genes.

reaction | equation | compartment | EC | gene rule | PMID
Glucosyltransferase IV, reversible | hydrogenphosphate + Sucrose <-> D-Fructose + D-Glucose 1-phosphate | cytosol | - | g.1878.peg.384 | -
3-deoxy-manno-octulosonate cytidylyltransferase | CTP + 3-Deoxy-D-manno-2-octulosonate -> CMP-3-deoxy-D-manno-octulosonate + Diphosphate | cytosol | 2.7.7.38 | g.1878.peg.1142 | -
dTDP-4-dehydrorhamnose reductase, reversible | dTDP-4-dehydro-6-deoxy-L-mannose(2-) + proton + Nicotinamide adenine dinucleotide phosphate - reduced <-> dTDP-L-rhamnose + Nicotinamide adenine dinucleotide phosphate | cytosol | - | g.1878.peg.1489 or g.1878.peg.1489 | -

Genes: g.1878.peg.384, g.1878.peg.1142, g.1878.peg.1489

Subsystem: Lipopolysaccharide biosynthesis